Tyrosine metabolism in Propionibacterium avidum 44067
Subsystem of AGORA2 Propionibacterium avidum 44067, a genome-scale metabolic model of Propionibacterium avidum 44067, version 2.01. It holds 4 reactions and 6 genes.
Reactions are grouped by the subsystem they have in other AGORA2 strains.

- 3,4-Dihydroxymandelaldehyde + H+ + NADH <-> 3,4-Dihydroxyphenylethyleneglycol + NAD+ in the cytoplasm. 3, 4-Dihydroxyphenylethyleneglycol:NAD+ Oxidoreductase (EC 1.1.1.1), encoded by g.30858.CDS.37 or g.30858.CDS.374.
- L-Arogenate + NAD+ <-> CO2 + NADH + L-tyrosine in the cytoplasm. Arogenate dehydrogenase (NAD+) (EC 1.3.1.43), encoded by 1170318.3.1012_22.peg.
- L-Arogenate + NADP+ <-> CO2 + NADPH + L-tyrosine in the cytoplasm. Arogenate dehydrogenase (NADP+) (EC 1.3.1.78), encoded by g.30858.CDS.1050.
- 2-Oxoglutarate + L-tyrosine <-> 3-(4-hydroxyphenyl)pyruvate + L-glutamate in the cytoplasm. Tyrosine Transaminase (EC 2.6.1.1, 2.6.1.5, 2.6.1.57, 2.6.1.9), encoded by 1170318.3.1071_20.peg or 1170318.3.2138_17.peg.

Genes: g.30858.CDS.37, g.30858.CDS.374, 1170318.3.1012_22.peg, g.30858.CDS.1050, 1170318.3.1071_20.peg, 1170318.3.2138_17.peg